One subsystem of Lactobacillus hokkaidonensis JCM 18461 (Tjmoutinho/Lactobacillus), a genome-scale metabolic model of Paucilactobacillus hokkaidonensis JCM 18461: 4 reactions and 3 genes.
The model file names no subsystems; reactions are grouped by the subsystem or pathway that their identifiers have in BiGG, VMH, KEGG or MetaCyc, so a group may be only a fragment of its pathway.

1. rxn04779, EC 3.5.4.-
   H2O + H+ + Cyromazine ⇌ NH3 + N-Cyclopropylammeline  (cytosol)
   Genes: 1291742_._4_._peg_._2440

2. rxn04780, EC 3.5.4.-
   H2O + H+ + N-Cyclopropylammeline ⇌ NH3 + N-Cyclopropylammelide  (cytosol)
   Genes: 1291742_._4_._peg_._2440

3. rxn04781, EC 3.5.4.-
   H2O + H+ + N-Cyclopropylammelide ⇌ Cyanuric acid + Cyclopropylamine  (cytosol)
   Genes: 1291742_._4_._peg_._2440

4. biuret amidohydrolase, EC 3.5.1.84
   H2O + Biuret ⇌ NH3 + Allophanate  (cytosol)
   Genes: 1291742_._4_._peg_._1374 or 1291742_._4_._peg_._2250

Genes: 1291742_._4_._peg_._2440, 1291742_._4_._peg_._1374, 1291742_._4_._peg_._2250

Subsystem: Atrazine degradation